AGORA2 Cronobacter sakazakii ES713: N-glycan degradation
Organism: Cronobacter sakazakii ES713
9 reactions and 20 genes.

1. alpha-L-fucoside fucohydrolase
   alpha-L-Fucoside + Water <-> L-fucose + alcohol  (cytosol)
   Genes: GS3_RS18515 or WP_004386946.1

2. CMP-N-acetylneuraminate:alpha-N-acetylneuraminyl-2,3-beta-D-galactoside alpha-2,8-N-acetylneuraminyltransferase
   CMP-N-acetyl-beta-neuraminate(2-) + alpha-N-acetylneuraminosyl-(2->3)-beta-D-galactosyl-(1->4)-beta-D-glucosylceramide(1-) <-> CMP + GD3 + proton  (cytosol)
   Genes: GS3_RS14080 or WP_004387748.1

3. CMP-N-acetylneuraminate:alpha-N-acetylneuraminyl-2,3-beta-D-galactoside alpha-2,8-N-acetylneuraminyltransferase
   alpha-N-Acetylneuraminyl-2,3-beta-D-galactosyl-R + CMP-N-acetyl-beta-neuraminate(2-) <-> alpha-N-Acetylneuraminyl-2,8-alpha-N-acetylneuraminyl-2,3-beta-D- galactosyl-R + CMP + proton  (cytosol)
   Genes: GS3_RS14080 or WP_004387748.1

4. Acylneuraminyl hydrolase
   N-acetylneuraminate + GT1b <-> GQ1 + Water  (cytosol)
   Genes: GS3_RS18155 or GS3_RS15640 or WP_015386773.1 or GS3_RS09170 or WP_004385939.1

5. Acylneuraminyl hydrolase
   N-acetylneuraminate + D-galactosyl-N-acylsphingosine + proton <-> N-Acetylneuraminyl-Galactosylceramide + Water  (cytosol)
   Genes: GS3_RS18155 or GS3_RS09170 or WP_015386773.1 or WP_004385939.1 or GS3_RS15640

6. Dolichyl-beta-D-mannosyl-phosphate dolichylphosphohydrolase
   Dolichyl phosphate D-mannose, human liver homolog + 10 Water <-> dolichyl phosphate(2-) + 10 proton + 10 D-Mannose  (cytosol)
   Genes: WP_004387638.1

7. Acyl-CoA:beta-D-galactoside 6-acetyltransferase
   Acetyl-CoA + beta-D-Galactoside <-> 6-Acetyl-beta-D-galactoside + Coenzyme A  (cytosol)
   Genes: WP_044599772.1

8. D-Galactosyl-N-acetyl-D-galactosaminyl-(N-acetylneuraminyl)-D- galactosyl-D-glucosylceramide galactohydrolase
   ganglioside GM1 + Water <-> N-Acetyl-D-galactosaminyl-1,4-beta-N-acetylneuraminyl-2,3-alpha-D- galactosyl-1,4-beta-D-glucosylceramide + D-Galactose  (cytosol)
   Genes: WP_004387101.1 or GS3_RS13580 or WP_007894989.1 or GS3_RS11845 or GS3_RS11460

9. UDP-alpha-D-galactose:D-galactosyl-(1->4)-beta-D-glucosyl-R 3-beta-galactosyltransferase
   D-Galactosyl-1,4-beta-D-glucosyl-R + UDP-D-galactose(2-) <-> D-Galactosyl-1,3-beta-D-galactosyl-1,4-beta-D-glucosyl-R + proton + UDP  (cytosol)
   Genes: GS3_RS10300 or WP_044599838.1 or GS3_RS10295 or WP_044599837.1

Genes: GS3_RS18515, WP_004386946.1, GS3_RS14080, WP_004387748.1, GS3_RS18155, GS3_RS15640, WP_015386773.1, GS3_RS09170, WP_004385939.1, WP_004387638.1, WP_044599772.1, WP_004387101.1, GS3_RS13580, WP_007894989.1, GS3_RS11845, GS3_RS11460, GS3_RS10300, WP_044599838.1, GS3_RS10295, WP_044599837.1